Reactions with no subsystem in Shewanella sediminis (part 4 of 4)
Subsystem of Shewanella_sediminis_HAW-EB3_SEED_model (yw595/SEED), a genome-scale metabolic model of Shewanella sediminis. It holds 634 reactions and 314 genes.

- NAD + (S)-3-Hydroxydodecanoyl-CoA <=> NADH + H+ + 3-Oxododecanoyl-CoA in the cytosol. (S)-3-Hydroxydodecanoyl-CoA:NAD+ oxidoreductase (EC 1.1.1.35), encoded by (peg.1294 and peg.1433) or (peg.1294 and peg.20).
- H2O [cytosol] + ATP [cytosol] + Cys-Gly [extracellular] => ADP [cytosol] + Phosphate [cytosol] + H+ [cytosol] + Cys-Gly [cytosol]. Dipeptide transport via ABC system (cgly) (EC 3.6.3.23, 3.A.1.5.-), encoded by (peg.1360 and peg.1361) or (peg.1475 and peg.1476).
- ATP + CoA + H+ + fa3 => PPi + AMP + fa3coa in the cytosol. FACOAL150(ISO) (EC 6.2.1.3), encoded by (peg.1325) or (peg.1465) or (peg.2003) or (peg.2231) or (peg.2770) or (peg.288) or (peg.3281) or (peg.3992).
- H+ [extracellular] + Thymidine [extracellular] <=> H+ [cytosol] + Thymidine [cytosol]. Thymidine ion-coupled transport, encoded by (peg.1302) or (peg.2991).
- Isopentenyldiphosphate + Farnesyldiphosphate => PPi + Geranylgeranyl diphosphate in the cytosol. trans,trans-Farnesyl-diphosphate:isopentenyl-diphosphate (EC 2.5.1.29), encoded by (peg.2943) or (peg.845).
- Isopentenyldiphosphate + Geranylgeranyl diphosphate => PPi + pendp in the cytosol. GGTT (EC 2.5.1.81), encoded by (peg.2943) or (peg.845).
- Isopentenyldiphosphate + pendp => PPi + all-trans-Hexaprenyl diphosphate in the cytosol. PPTT (EC 2.5.1.33), encoded by (peg.2943) or (peg.845).
- Isopentenyldiphosphate + all-trans-Hexaprenyl diphosphate => PPi + all-trans-Heptaprenyl diphosphate in the cytosol. trans-hexaprenyltranstransferase (EC 2.5.1.30), encoded by (peg.2943) or (peg.845).
- Isopentenyldiphosphate + all-trans-Heptaprenyl diphosphate => PPi + Farnesylfarnesylgeraniol in the cytosol. rxn12008 (EC 2.5.1.-), encoded by (peg.2943) or (peg.845).
- H+ + 1-4-Dihydroxy-2-naphthoate + Farnesylfarnesylgeraniol => CO2 + PPi + 2-Demethylmenaquinol 8 in the cytosol. 1,4-dihydroxy-2-naphthoate octaprenyltransferase (EC 2.5.1.74), encoded by peg.1284.
- H+ + Malonyl-acyl-carrierprotein- + 12-methyl-tridecanoyl-ACP => CO2 + ACP + 14-methyl-3-oxo-pentadecanoyl-ACP in the cytosol. 12-methyl-tridecanoyl-ACP:malonyl-[acyl-carrier-protein] C-acyltransferase (decarboxylating) (EC 2.3.1.0), encoded by (peg.1323 and peg.2321) or (peg.2321 and peg.2325).
- NADPH + H+ + 14-methyl-3-oxo-pentadecanoyl-ACP <=> NADP + 14-methyl-3-hydroxy-pentadecanoyl-ACP in the cytosol. 14-methyl-3-oxo-pentadecanoyl-ACP:NADP+ oxidoreductase (EC 1.1.1.0), encoded by (peg.2323) or (peg.3131).
- 14-methyl-3-hydroxy-pentadecanoyl-ACP <=> H2O + 14-methyl-trans-pentadec-2-enoyl-ACP in the cytosol. 14-methyl-3-hydroxy-pentadecanoyl-ACP hydro-lyase (EC 4.2.1.0), encoded by peg.2784.
- K+ [extracellular] <=> K+ [cytosol]. Potassium uptake (EC 1.A.1.-.-), encoded by (peg.545) or (peg.694).
- AMP + H+ + Triphosphate <=> ADP + PPi in the cytosol. adenylate kinase (Inorganic triphosphate) (EC 2.7.4.3), encoded by (peg.2511) or (peg.329).
- H+ + H2CO3 <=> H2O + CO2 in the cytosol. Carbonic acid hydro-lyase (EC 4.2.1.1), encoded by peg.2145.
- H2O + dUMP => Phosphate + H+ + Deoxyuridine in the cytosol. 5'-nucleotidase (dUMP) (EC 3.1.3.5), encoded by (peg.1137) or (peg.1247) or (peg.1697) or (peg.2090) or (peg.2362) or (peg.2447).
- H+ [extracellular] + Deoxyuridine [extracellular] <=> H+ [cytosol] + Deoxyuridine [cytosol]. deoxyuridine transport in via proton symport, encoded by (peg.1302) or (peg.2991).
- H2O [cytosol] + ATP [cytosol] + ala-L-glu-L [extracellular] => ADP [cytosol] + Phosphate [cytosol] + H+ [cytosol] + ala-L-glu-L [cytosol]. Dipeptide transport via ABC system (ala-glu) (EC 3.A.1.5.-), encoded by (peg.1360 and peg.1361) or (peg.1475 and peg.1476).
- H2O [cytosol] + ATP [cytosol] + Gly-Gln [extracellular] => ADP [cytosol] + Phosphate [cytosol] + H+ [cytosol] + Gly-Gln [cytosol]. Dipeptide transport via ABC system (gly-gln) (EC 3.6.3.23, 3.A.1.5.-), encoded by (peg.1360 and peg.1361) or (peg.1475 and peg.1476).
- H+ [extracellular] + L-Isoleucine [extracellular] <=> H+ [cytosol] + L-Isoleucine [cytosol]. Branched chain amino acid:H+ symporter (Isoleucine), encoded by peg.789.
- 24 CDPglycerol + Diglucosyl-1,2 dianteisopentadecanoylglycerol <=> 24 CMP + Anteisopentadecanoyllipoteichoic acid (n=24), linked, unsubstituted in the cytosol. anteisopentadecanoyl-lipoteichoic acid synthesis (n=24), linked, unsubstituted (EC 2.7.8.12), encoded by peg.2609.
- 24 UDP-N-acetylglucosamine + Anteisopentadecanoyllipoteichoic acid (n=24), linked, unsubstituted <=> 24 UDP + Anteisopentadecanoyllipoteichoic acid (n=24), linked, N-acetyl-D-glucosamine in the cytosol. anteisopentadecanoyl-lipoteichoic acid synthesis (n=24), linked, N-acetylglucosamine substituted (EC 2.7.8.-), encoded by peg.2672.
- H2O [cytosol] + ATP [cytosol] + Nitrate [extracellular] => ADP [cytosol] + Phosphate [cytosol] + H+ [cytosol] + Nitrate [cytosol]. Nitrate-ABC transport (EC 3.6.3.26, 7.3.2.e), encoded by peg.3353.
- H+ [extracellular] + Nitrate [extracellular] <=> H+ [cytosol] + Nitrate [cytosol]. nitrate transport in via proton symport, encoded by (peg.1707) or (peg.1719) or (peg.1730) or (peg.2440).
- H2O [cytosol] + ATP [cytosol] + gly-asn-L [extracellular] => ADP [cytosol] + Phosphate [cytosol] + H+ [cytosol] + gly-asn-L [cytosol]. Dipeptide transport via ABC system (gly-asn) (EC 3.A.1.5.-), encoded by (peg.1360 and peg.1361) or (peg.1475 and peg.1476).
- NAD + (S)-Hydroxydecanoyl-CoA <=> NADH + H+ + 3-Oxodecanoyl-CoA in the cytosol. (S)-Hydroxydecanoyl-CoA:NAD+ oxidoreductase (EC 1.1.1.35), encoded by (peg.1294 and peg.1433) or (peg.1294 and peg.20).
- ATP + CoA + H+ + fa12 => PPi + AMP + fa12coa in the cytosol. FACOAL170(anteiso) (EC 6.2.1.3), encoded by (peg.1325) or (peg.1465) or (peg.2003) or (peg.2231) or (peg.2770) or (peg.288) or (peg.3281) or (peg.3992).
- H2O [cytosol] + ATP [cytosol] + Cd2+ [cytosol] => ADP [cytosol] + Phosphate [cytosol] + H+ [cytosol] + Cd2+ [extracellular]. cadmium transport out via ABC system (EC 3.6.3.3, 3.6.3.46, 3.A.3.-.-), encoded by peg.1300.
- H+ [extracellular] + K+ [extracellular] + Cd2+ [cytosol] <=> H+ [cytosol] + K+ [cytosol] + Cd2+ [extracellular]. cadminum transport out via antiport, encoded by peg.3636.
- 24 CDPglycerol + Diglucosyl-1,2 dimyristoylglycerol <=> 24 CMP + Myristoyllipoteichoic acid (n=24), linked, unsubstituted in the cytosol. myristoyl-lipoteichoic acid synthesis (n=24), linked, unsubstituted (EC 2.7.8.12), encoded by peg.2609.
- 24 UDP-N-acetylglucosamine + Myristoyllipoteichoic acid (n=24), linked, unsubstituted <=> 24 UDP + Myristoyllipoteichoic acid (n=24), linked, N-acetyl-D-glucosamine in the cytosol. myristoyl-lipoteichoic acid synthesis (n=24), linked, N-acetylglucosamine substituted (EC 2.7.8.-), encoded by peg.2672.
- UDP-N-acetylglucosamine + Phosphoenolpyruvate <=> Phosphate + H+ + UDP-N-acetylglucosamine enolpyruvate in the cytosol. Phosphoenolpyruvate:UDP-N-acetyl-D-glucosamine (EC 2.5.1.7), encoded by peg.655.
- NADPH + H+ + UDP-N-acetylglucosamine enolpyruvate => NADP + UDP-MurNAc in the cytosol. UDP-N-acetylmuramate:NADP+ oxidoreductase (EC 1.1.1.158, 1.3.1.98), encoded by peg.3881.
- H+ [extracellular] + Cytosine [extracellular] <=> H+ [cytosol] + Cytosine [cytosol]. cytosine transport in via proton symport, encoded by peg.2473.
- S-Dihydroorotate + Ubiquinone-8 => Orotate + Ubiquinol-8 in the cytosol. dihydoorotic acid dehydrogenase (quinone8) (EC 1.3.3.1, 1.3.5.2), encoded by peg.2190.
- H+ + Malonyl-acyl-carrierprotein- + 6-methyl-heptanoyl-ACP => CO2 + ACP + 8-methyl-3-oxo-nonanoyl-ACP in the cytosol. 6-methyl-heptanoyl-ACP:malonyl-[acyl-carrier-protein] C-acyltransferase (decarboxylating) (EC 2.3.1.0), encoded by (peg.1323 and peg.2321) or (peg.2321 and peg.2325).
- NADPH + H+ + 8-methyl-3-oxo-nonanoyl-ACP <=> NADP + 8-methyl-3-hydroxy-nonanoyl-ACP in the cytosol. 8-methyl-3-oxo-nonanoyl-ACP:NADP+ oxidoreductase (EC 1.1.1.0), encoded by (peg.2323) or (peg.3131).
- 8-methyl-3-hydroxy-nonanoyl-ACP <=> H2O + 8-methyl-trans-non-2-enoyl-ACP in the cytosol. 8-methyl-3-hydroxy-nonanoyl-ACP hydro-lyase (EC 4.2.1.0), encoded by peg.2784.
- FADH2 + Ubiquinone-8 => FAD + Ubiquinol-8 in the cytosol. succinate dehyrdogenase, encoded by (peg.2484 and peg.2485 and peg.4049 and peg.4050) or (peg.3668 and peg.3669).
- (S)-Hydroxyhexanoyl-CoA <=> H2O + (2E)-Hexenoyl-CoA in the cytosol. (S)-Hydroxyhexanoyl-CoA hydro-lyase (EC 4.2.1.17), encoded by (peg.1433) or (peg.20) or (peg.554) or (peg.682).
- NAD + NADPH <=> NADH + NADP in the cytosol. NADPH:NAD+ oxidoreductase (B-specific) (EC 1.6.1.2), encoded by peg.1545 and peg.1546.
- ATP + CoA + Propionate <=> ADP + Phosphate + Propionyl-CoA in the cytosol. Propanoate:CoA ligase (ADP-forming) (EC 6.2.1.13), encoded by (peg.1639) or (peg.1924).
- H2O [cytosol] + ATP [cytosol] + gly-asp-L [extracellular] => ADP [cytosol] + Phosphate [cytosol] + H+ [cytosol] + gly-asp-L [cytosol]. Dipeptide transport via ABC system (gly-asp) (EC 3.6.3.23), encoded by (peg.1360 and peg.1361) or (peg.1475 and peg.1476).
- H2O [cytosol] + ATP [cytosol] + Hg2+ [cytosol] => ADP [cytosol] + Phosphate [cytosol] + H+ [cytosol] + Hg2+ [extracellular]. Mercury (Hg+2) ABC transporter, encoded by peg.1300.
- ATP + GTP <=> AMP + Guanosine 5'-triphosphate,3'-diphosphate in the cytosol. ATP:GTP 3'-pyrophosphotransferase (EC 2.7.6.5), encoded by (peg.1130) or (peg.291).
- H2O + Guanosine 5'-triphosphate,3'-diphosphate => Phosphate + H+ + Guanosine 3',5'-bis(diphosphate) in the cytosol. Guanosine 3'-diphosphate 5'-triphosphate 5'-phosphohydrolase (EC 3.6.1.11), encoded by peg.3663.
- H2O + Guanosine 3',5'-bis(diphosphate) => PPi + GDP in the cytosol. Guanosine-3',5'-bis(diphosphate) 3'-pyrophosphohydrolase (EC 3.1.7.2), encoded by peg.291.
- H+ + Malonyl-acyl-carrierprotein- + 10-methyl-undecanoyl-ACP => CO2 + ACP + 12-methyl-3-oxo-tridecanoyl-ACP in the cytosol. 10-methyl-undecanoyl-ACP:malonyl-[acyl-carrier-protein] C-acyltransferase (decarboxylating) (EC 2.3.1.0), encoded by (peg.1323 and peg.2321) or (peg.2321 and peg.2325).
- NADPH + H+ + 12-methyl-3-oxo-tridecanoyl-ACP <=> NADP + 12-methyl-3-hydroxy-tridecanoyl-ACP in the cytosol. 12-methyl-3-oxo-tridecanoyl-ACP:NADP+ oxidoreductase (EC 1.1.1.0), encoded by (peg.2323) or (peg.3131).
- 12-methyl-3-hydroxy-tridecanoyl-ACP <=> H2O + 12-methyl-trans-tridec-2-enoyl-ACP in the cytosol. 12-methyl-3-hydroxy-tridecanoyl-ACP hydro-lyase (EC 4.2.1.0), encoded by peg.2784.
- H+ [extracellular] + L-Lactate [extracellular] <=> H+ [cytosol] + L-Lactate [cytosol]. L-lactate reversible transport via proton symport, encoded by peg.805.
- L-Lactate <=> D-Lactate in the cytosol. LacR (EC 5.1.2.1), encoded by GAPFILLING.
- NADP + Protein dithiol <=> NADPH + H+ + Protein disulfide in the cytosol. NADPH:protein-disulfide oxidoreductase (EC 1.8.1.8), encoded by peg.3575.
- ATP + NH3 + Undecaprenyl-diphospho-N-acetylmuramoyl-(N-acetylglucosamine)-L-alanyl-D-glutamyl-L-lysyl-D-alanyl-D-alanine => ADP + Phosphate + H+ + Undecaprenyl-diphospho-N-acetylmuramoyl-(N-acetylglucosamine)-L-alanyl-D-glutaminyl-L-lysyl-D-alanyl-D-alanine in the cytosol. Undecaprenyl-diphospho-N-acetylmuramoyl-(N-acetylglucosamine)- (EC 6.3.1.2), encoded by peg.256.
- H2O [cytosol] + ATP [cytosol] + L-alanylglycine [extracellular] => ADP [cytosol] + Phosphate [cytosol] + H+ [cytosol] + L-alanylglycine [cytosol]. Dipeptide transport via ABC system (ala-gly) (EC 3.6.3.23, 3.A.1.5.-), encoded by (peg.1360 and peg.1361) or (peg.1475 and peg.1476).
- H+ + Malonyl-acyl-carrierprotein- + 8-methyl-nonanoyl-ACP => CO2 + ACP + 10-methyl-3-oxo-undecanoyl-ACP in the cytosol. 8-methyl-nonanoyl-ACP:malonyl-[acyl-carrier-protein] C-acyltransferase (decarboxylating) (EC 2.3.1.0), encoded by (peg.1323 and peg.2321) or (peg.2321 and peg.2325).
- NADPH + H+ + 10-methyl-3-oxo-undecanoyl-ACP <=> NADP + 10-methyl-3-hydroxy-undecanoyl-ACP in the cytosol. 10-methyl-3-oxo-undecanoyl-ACP:NADP+ oxidoreductase (EC 1.1.1.0), encoded by (peg.2323) or (peg.3131).
- 10-methyl-3-hydroxy-undecanoyl-ACP <=> H2O + 10-methyl-trans-undec-2-enoyl-ACP in the cytosol. 10-methyl-3-hydroxy-undecanoyl-ACP hydro-lyase (EC 4.2.1.0), encoded by peg.2784.
- (S)-Hydroxydecanoyl-CoA <=> H2O + (2E)-Decenoyl-CoA in the cytosol. (S)-Hydroxydecanoyl-CoA hydro-lyase (EC 4.2.1.17), encoded by (peg.1433) or (peg.20) or (peg.554) or (peg.682).
- H2O + 4-(Phosphonooxy)-threonine => Phosphate + H+ + 4-Hydroxy-L-threonine in the cytosol. O-Phospho-4-hydroxy-L-threonine phospho-lyase (adding water) (EC 4.2.3.1), encoded by peg.1035.
- Carnitine [extracellular] + gamma-butyrobetaine [cytosol] <=> Carnitine [cytosol] + gamma-butyrobetaine [extracellular]. Carnitine/butyrobetaine antiporter, encoded by peg.2856.
- H+ [extracellular] + Deoxyinosine [extracellular] <=> H+ [cytosol] + Deoxyinosine [cytosol]. deoxyinosine transport in via proton symport, encoded by (peg.1302) or (peg.2991).
- H2O [cytosol] + ATP [cytosol] + Cbl [extracellular] => ADP [cytosol] + Phosphate [cytosol] + H+ [cytosol] + Cbl [cytosol]. Cob(1)alamin transport via ABC system (EC 3.6.3.33), encoded by (peg.1471 and peg.1898) or (peg.1471 and peg.1911) or (peg.1471 and peg.3312) or (peg.1898 and peg.1915) or (peg.1911 and peg.1915) or (peg.1915 and peg.3312).
- 24 CDPglycerol + Diglucosyl-1,2 distearoylglycerol <=> 24 CMP + Stearoyllipoteichoic acid (n=24), linked, unsubstituted in the cytosol. stearoyl-lipoteichoic acid synthesis (n=24), linked, unsubstituted (EC 2.7.8.12), encoded by peg.2609.
- 24 UDP-N-acetylglucosamine + Stearoyllipoteichoic acid (n=24), linked, unsubstituted <=> 24 UDP + Stearoyllipoteichoic acid (n=24), linked, N-acetyl-D-glucosamine in the cytosol. stearoyl-lipoteichoic acid synthesis (n=24), linked, N-acetylglucosamine substituted (EC 2.7.8.-), encoded by peg.2672.
- 0.5 O2 [cytosol] + 2.5 H+ [cytosol] + Ubiquinol-8 [cytosol] => H2O [cytosol] + 2.5 H+ [extracellular] + Ubiquinone-8 [cytosol]. cytochrome oxidase bo3 (ubiquinol-8: 2.5 protons), encoded by (peg.2752 and peg.2753) or (peg.3418 and peg.3419) or (peg.4050) or (peg.708 and peg.709).
- L-Tryptophan [extracellular] + H+ [extracellular] <=> L-Tryptophan [cytosol] + H+ [cytosol]. L-tryptophan transport in via proton symport (EC 2.A.3.1.-), encoded by peg.178.
- H2O [cytosol] + ATP [cytosol] + Gly-Met [extracellular] => ADP [cytosol] + Phosphate [cytosol] + H+ [cytosol] + Gly-Met [cytosol]. Dipeptide transport via ABC system (gly-met) (EC 3.6.3.23, 3.A.1.5.-), encoded by (peg.1360 and peg.1361) or (peg.1475 and peg.1476).
- H+ [extracellular] + Uracil [extracellular] <=> H+ [cytosol] + Uracil [cytosol]. Uracil ion-coupled transport (EC 2.A.40.-.-), encoded by peg.2165.
- 24 CDPglycerol + Diglucosyl-1,2 diisotetradecanoylglycerol <=> 24 CMP + Isotetradecanoyllipoteichoic acid (n=24), linked, unsubstituted in the cytosol. isotetradecanoyl-lipoteichoic acid synthesis (n=24), linked, unsubstituted (EC 2.7.8.12), encoded by peg.2609.
- 24 UDP-N-acetylglucosamine + Isotetradecanoyllipoteichoic acid (n=24), linked, unsubstituted <=> 24 UDP + Isotetradecanoyllipoteichoic acid (n=24), linked, N-acetyl-D-glucosamine in the cytosol. isotetradecanoyl-lipoteichoic acid synthesis (n=24), linked, N-acetylglucosamine substituted (EC 2.7.8.-), encoded by peg.2672.
- H+ + Quinol + 2 NO <=> H2O + Chinone + Nitrous oxide in the cytosol. Nitrous-oxide:(acceptor) oxidoreductase (NO-forming) (EC 1.7.99.7), encoded by peg.3392.
- UDP-N-acetylglucosamine <=> UDP-N-acetyl-D-galactosamine in the cytosol. UDP-N-acetyl-D-glucosamine 4-epimerase (EC 5.1.3.7), encoded by (peg.2242) or (peg.2590) or (peg.2647).
- NAD + (S)-Hydroxyhexanoyl-CoA <=> NADH + H+ + 3-Oxohexanoyl-CoA in the cytosol. (S)-Hydroxyhexanoyl-CoA:NAD+ oxidoreductase (EC 1.1.1.35), encoded by (peg.1294 and peg.1433) or (peg.1294 and peg.20).
- H+ [extracellular] + Deoxyadenosine [extracellular] <=> H+ [cytosol] + Deoxyadenosine [cytosol]. DADNt2, encoded by (peg.1302) or (peg.2991).
- H2O [cytosol] + ATP [cytosol] + Ala-His [extracellular] => ADP [cytosol] + Phosphate [cytosol] + H+ [cytosol] + Ala-His [cytosol]. Dipeptide transport via ABC system (ala-his) (EC 3.6.3.23, 3.A.1.5.-), encoded by (peg.1360 and peg.1361) or (peg.1475 and peg.1476).
- (S)-3-Hydroxyhexadecanoyl-CoA <=> H2O + (2E)-Hexadecenoyl-CoA in the cytosol. (S)-3-Hydroxyhexadecanoyl-CoA hydro-lyase (EC 4.2.1.17), encoded by (peg.1433) or (peg.20) or (peg.554) or (peg.682).
- H2O [cytosol] + ATP [cytosol] + Gly-Leu [extracellular] => ADP [cytosol] + Phosphate [cytosol] + Gly-Leu [cytosol]. Gly-Leu ABC transporters (EC 3.A.1.5.-), encoded by (peg.1360 and peg.1361) or (peg.1475 and peg.1476).
- FAD + Butyryl-CoA <=> Crotonyl-CoA + FADH2 in the cytosol. Butanoyl-CoA:oxygen 2-oxidoreductase (EC 1.3.3.6), encoded by peg.1278.
- H2O [cytosol] + ATP [cytosol] + Pb [cytosol] => ADP [cytosol] + Phosphate [cytosol] + H+ [cytosol] + Pb [extracellular]. Lead (Pb+2) ABC transporter, encoded by peg.1300.
- H+ [extracellular] + Adenosine [extracellular] <=> H+ [cytosol] + Adenosine [cytosol]. ADNt2r, encoded by (peg.1302) or (peg.2991).
- Co2+ [extracellular] => Co2+ [cytosol]. cobalt transport in/out via permease (no H+), encoded by peg.1574.
- H2O [cytosol] + ATP [cytosol] + ala-L-asp-L [extracellular] => ADP [cytosol] + Phosphate [cytosol] + H+ [cytosol] + ala-L-asp-L [cytosol]. Dipeptide transport via ABC system (ala-asp) (EC 3.6.3.23, 3.A.1.5.-), encoded by (peg.1360 and peg.1361) or (peg.1475 and peg.1476).
- ATP + CoA + H+ + fa6 => PPi + AMP + fa6coa in the cytosol. FACOAL160(ISO) (EC 6.2.1.3), encoded by (peg.1325) or (peg.1465) or (peg.2003) or (peg.2231) or (peg.2770) or (peg.288) or (peg.3281) or (peg.3992).
- 3 H2O + 7,8-Dihydroneopterin 3'-triphosphate => 3 Phosphate + 3 H+ + Dihydroneopterin in the cytosol. 2-Amino-4-hydroxy-6-(erythro-1,2,3-trihydroxypropyl) (EC 3.1.3.1), encoded by (peg.1093 and peg.1094) or (peg.3538) or (peg.967).
- H2O [cytosol] + ATP [cytosol] + L-Proline [extracellular] => ADP [cytosol] + Phosphate [cytosol] + H+ [cytosol] + L-Proline [cytosol]. L-Proline-ABC transport (EC 3.6.3.22), encoded by peg.3785 and peg.3786.
- H2O [cytosol] + ATP [cytosol] + Gly-Phe [extracellular] => ADP [cytosol] + Phosphate [cytosol] + Gly-Phe [cytosol]. Gly-Phe ABC transporters (EC 3.A.1.5.-), encoded by (peg.1360 and peg.1361) or (peg.1475 and peg.1476).
- ATP + CoA + H+ + Acetoacetate => PPi + AMP + Acetoacetyl-CoA in the cytosol. Acetoacetate:CoA ligase (AMP-forming) (EC 6.2.1.16), encoded by peg.1280.
- H2O + 2',3'-Cyclic AMP => 3'-AMP in the cytosol. 2',3'-Cyclic AMP 3'-nucleotidohydrolase (EC 3.1.4.16), encoded by peg.2382.
- 24 CDPglycerol + Diglucosyl-1,2 dipalmitoylglycerol <=> 24 CMP + Palmitoyllipoteichoic acid (n=24), linked, unsubstituted in the cytosol. palmitoyl-lipoteichoic acid synthesis (n=24), linked, unsubstituted (EC 2.7.8.12), encoded by peg.2609.
- 24 UDP-N-acetylglucosamine + Palmitoyllipoteichoic acid (n=24), linked, unsubstituted <=> 24 UDP + Palmitoyllipoteichoic acid (n=24), linked, N-acetyl-D-glucosamine in the cytosol. palmitoyl-lipoteichoic acid synthesis (n=24), linked, N-acetylglucosamine substituted (EC 2.7.8.-), encoded by peg.2672.
- H2O + AppppA => 2 ADP in the cytosol. P1,P4-Bis(5'-nucleosyl)-tetraphosphate nucleotidebisphosphohydrolase (EC 3.6.1.41), encoded by peg.853.
- (S)-3-Hydroxydodecanoyl-CoA <=> H2O + (2E)-Dodecenoyl-CoA in the cytosol. (S)-3-Hydroxydodecanoyl-CoA hydro-lyase (EC 4.2.1.17), encoded by (peg.1433) or (peg.20) or (peg.554) or (peg.682).
- H2O [cytosol] + ATP [cytosol] + Putrescine [extracellular] => ADP [cytosol] + Phosphate [cytosol] + H+ [cytosol] + Putrescine [cytosol]. Putrescine-ABC transport (EC 3.6.3.31), encoded by (peg.1977 and peg.2130) or (peg.2122 and peg.2130).
- H2O [cytosol] + ATP [cytosol] + Vitamin B12r [extracellular] => ADP [cytosol] + Phosphate [cytosol] + H+ [cytosol] + Vitamin B12r [cytosol]. Cobalamin uptake in via ABC transport (EC 3.6.3.33), encoded by (peg.1898) or (peg.1911) or (peg.3312).
- (S)-Hydroxyoctanoyl-CoA <=> H2O + (2E)-Octenoyl-CoA in the cytosol. (S)-Hydroxyoctanoyl-CoA hydro-lyase (EC 4.2.1.17), encoded by (peg.1433) or (peg.20) or (peg.554) or (peg.682).
- O2 + S-Dihydroorotate => H2O2 + Orotate in the cytosol. (S)-Dihydroorotate:oxygen oxidoreductase (EC 1.3.3.1), encoded by peg.2190.
- NAD + (S)-3-Hydroxytetradecanoyl-CoA <=> NADH + H+ + 3-Oxotetradecanoyl-CoA in the cytosol. (S)-3-Hydroxytetradecanoyl-CoA:NAD+ oxidoreductase (EC 1.1.1.35), encoded by (peg.1294 and peg.1433) or (peg.1294 and peg.20).
- H2O [cytosol] + ATP [cytosol] + ala-L-Thr-L [extracellular] => ADP [cytosol] + Phosphate [cytosol] + H+ [cytosol] + ala-L-Thr-L [cytosol]. Dipeptide transport via ABC system (ala-thr) (EC 3.A.1.5.-), encoded by (peg.1360 and peg.1361) or (peg.1475 and peg.1476).
- H2O [cytosol] + ATP [cytosol] + gly-pro-L [extracellular] => ADP [cytosol] + Phosphate [cytosol] + H+ [cytosol] + gly-pro-L [cytosol]. Dipeptide transport via ABC system (gly-pro-L) (EC 3.A.1.5.-), encoded by (peg.1360 and peg.1361) or (peg.1475 and peg.1476).
- H2O + gly-pro-L => Glycine + H+ + L-Proline in the cytosol. aminopeptidase, encoded by (peg.1303) or (peg.2196) or (peg.2217) or (peg.2796) or (peg.3029) or (peg.3467) or (peg.811) or (peg.895).
- H2O + Nicotinate ribonucleotide => Phosphate + H+ + Nicotinate D-ribonucleoside in the cytosol. Nicotinate D-ribonucleotide phosphohydrolase (EC 3.1.3.5), encoded by (peg.1247) or (peg.1697) or (peg.2362) or (peg.2447).
- Phosphate + Nicotinate D-ribonucleoside <=> Niacin + Ribose 1-phosphate in the cytosol. Nicotinate D-ribonucleoside:orthophosphate ribosyltransferase (EC 2.4.2.1), encoded by (peg.1696) or (peg.2891) or (peg.2986) or (peg.3201) or (peg.3268 and peg.3269).
- PPi + Nicotinate ribonucleotide <=> H+ + PRPP + Niacin in the cytosol. Nicotinate D-ribonucleotide:pyrophosphate phosphoribosyltransferase (EC 2.4.2.11), encoded by GAPFILLING.
- PRPP + XAN => PPi + XMP in the cytosol. XMP:pyrophosphate phosphoribosyltransferase (EC 2.4.2.8), encoded by (peg.3480) or (peg.809).
- 2 H+ [cytosol] + H2 [cytosol] + Ubiquinone-8 [cytosol] => 2 H+ [extracellular] + Ubiquinol-8 [cytosol]. hydrogenase (ubiquinone-8: 2 protons) (EC 1.18.99.1), encoded by (peg.1221 and peg.1223 and peg.1679 and peg.1680 and peg.2753) or (peg.1221 and peg.1223 and peg.2116 and peg.2753) or (peg.1679 and peg.1680).
- H2O + Nicotinamide ribonucleotide => Phosphate + H+ + N-Ribosylnicotinamide in the cytosol. Nicotinamide ribonucleotide phosphohydrolase (EC 3.1.3.5), encoded by (peg.1247) or (peg.1697) or (peg.2362) or (peg.2447).
- H2O + PPi => 2 Phosphate + 2 H+ in the cytosol. Pyrophosphate phosphohydrolase (EC 3.6.1.1), encoded by (peg.1923) or (peg.328).
- Phosphate [cytosol] + H+ [cytosol] => Phosphate [extracellular] + H+ [extracellular]. PIt6 (EC 2.A.20.-.-), encoded by (peg.1315) or (peg.326) or (peg.3414) or (peg.623).
- H2O [cytosol] + ATP [cytosol] + Taurine [extracellular] => ADP [cytosol] + Phosphate [cytosol] + H+ [cytosol] + Taurine [cytosol]. Taurine-ABC transport (EC 3.6.3.36, 3.A.1.17.-), encoded by peg.3353.
- Succinylbenzoyl-CoA => CoA + 1-4-Dihydroxy-2-naphthoate in the cytosol. O-Succinylbenzoyl-CoA 1,4-dihydroxy-2-naphthoate-lyase (EC 4.1.3.36), encoded by peg.4009.
- H2O [cytosol] + ATP [cytosol] + Ala-Gln [extracellular] => ADP [cytosol] + Phosphate [cytosol] + H+ [cytosol] + Ala-Gln [cytosol]. Dipeptide transport via ABC system (ala-gln) (EC 3.6.3.23, 3.A.1.5.-), encoded by (peg.1360 and peg.1361) or (peg.1475 and peg.1476).
- ATP + 2 D-Alanine => ADP + Phosphate + H+ + Ala-Ala in the cytosol. D-AlanineD-Alanine ligase (ADP-forming) (EC 6.3.2.4), encoded by peg.1691.
- ATP + Ala-Ala + UDP-N-acetylmuramoyl-L-alanyl-D-gamma-glutamyl-meso-2-6-diaminopimelate => ADP + Phosphate + H+ + UDP-N-acetylmuramoyl-L-alanyl-D-glutamyl-6-carboxy-L-lysyl-D-alanyl- D-alanine in the cytosol. UDP-N-acetylmuramoyl-L-alanyl-D-glutamyl-meso-2,6- (EC 6.3.2.15), encoded by peg.357.
- H2O [cytosol] + ATP [cytosol] + L-Isoleucine [extracellular] => ADP [cytosol] + Phosphate [cytosol] + H+ [cytosol] + L-Isoleucine [cytosol]. L-Isoleucine-ABC transport (EC 3.6.3.22), encoded by peg.2768 and peg.2769.
- H+ + Indolepyruvate => CO2 + Indoleacetaldehyde in the cytosol. Indol-3-yl-pyruvate carboxy-lyase (EC 4.1.1.43), encoded by peg.153.
- H+ [extracellular] + Deoxycytidine [extracellular] <=> H+ [cytosol] + Deoxycytidine [cytosol]. Deoxycytidine ion-coupled transport, encoded by (peg.1302) or (peg.2991).
- H2O + ATP => ADP + Phosphate + H+ in the cytosol. ATP phosphohydrolase (protein-secreting) (EC 3.6.1.3), spontaneous (no gene).
- H+ + 2-isopropyl-3-oxosuccinate => CO2 + 4MOP in the cytosol. 2-Oxo-4-methyl-3-carboxypentanoate decarboxylation, spontaneous (no gene).
- H2O + 5-Hydroxyisourate => CO2 + (R)-Allantoin in the cytosol. rxn04132, spontaneous (no gene).
- H2O + 5-Hydroxyisourate => CO2 + Allantoin in the cytosol. rxn04133, spontaneous (no gene).
- H2O [cytosol] => H2O [extracellular]. H2Ot5, spontaneous (no gene).
- CO2 [extracellular] <=> CO2 [cytosol]. CO2 transport via diffusion, spontaneous (no gene).
- O2 [extracellular] <=> O2 [cytosol]. O2 transport via diffusion, spontaneous (no gene).
- L-Glutamate5-semialdehyde => H2O + H+ + 1-Pyrroline-5-carboxylate in the cytosol. L-glutamate 5-semialdehyde dehydratase (spontaneous), spontaneous (no gene).
- H+ + 2-Amino-3-oxo-4-phosphonooxybutyrate => CO2 + 3-Amino-2-oxopropyl phosphate in the cytosol. rxn05116, spontaneous (no gene).
- L-2-Amino-6-oxopimelate => H2O + H+ + tetrahydrodipicolinate in the cytosol. rxn03012 (EC 3.5.99.-), spontaneous (no gene).
- 2 H+ + Carbamate <=> CO2 + NH3 in the cytosol. carbamate hydro-lyase (EC 4.2.1.104), spontaneous (no gene).
- H+ + L-2-Amino-acetoacetate => CO2 + Aminoacetone in the cytosol. L-2-amino-3-oxobutanoate decarboxylation (spontaneous), spontaneous (no gene).
- H+ + 5-Hydroxy-2-oxo-4-ureido-2,5-dihydro-1H-imidazole-5-carboxylate => CO2 + (R)-Allantoin in the cytosol. rxn04457, spontaneous (no gene).
- H+ + 5-Hydroxy-2-oxo-4-ureido-2,5-dihydro-1H-imidazole-5-carboxylate => CO2 + Allantoin in the cytosol. rxn04456 (EC 4.1.1.-), spontaneous (no gene).
- 2-Aminoadipate 6-semialdehyde => H2O + H+ + delta1-Piperideine-6-L-carboxylate in the cytosol. 2-Aminoadipate 6-semialdehyde (EC 1.4.1.18), spontaneous (no gene).
- 2-Oxo-6-aminocaproate => H2O + H+ + delta1-Piperideine-2-carboxylate in the cytosol. 6-Amino-2-oxohexanoate cyclation, spontaneous (no gene).
- Urea [extracellular] <=> Urea [cytosol]. Urea transport via facilitate diffusion, spontaneous (no gene).
- Cl- [extracellular] <=> Cl- [cytosol]. chlorideion transport out via diffusion, encoded by UNIVERSAL.
- H2O [cytosol] + ATP [cytosol] + Mg_Mg [extracellular] => ADP [cytosol] + Phosphate [cytosol] + H+ [cytosol] + Mg_Mg [cytosol]. magnesium transport via ABC system (EC 3.6.3.2, 7.2.2.m), encoded by UNIVERSAL.
- H2O [cytosol] + ATP [cytosol] + fe3 [extracellular] => ADP [cytosol] + Phosphate [cytosol] + H+ [cytosol] + fe3 [cytosol]. Fe3+-ABC transport (EC 3.6.3.30, 7.2.2.e), encoded by UNIVERSAL.
- ATP + Dephospho-CoA => ADP + CoA in the cytosol. ATP:dephospho-CoA 3'-phosphotransferase (EC 2.7.1.24), encoded by GAPFILLING.
- H2O + NAD + Glycolaldehyde <=> NADH + 2 H+ + Glycolate in the cytosol. glycolaldehyde:NAD+ oxidoreductase (EC 1.2.1.21), encoded by GAPFILLING.
- NADP + Glycolate <=> NADPH + Glyoxalate + H+ in the cytosol. Glycolate:NADP+ oxidoreductase (EC 1.1.1.79), encoded by GAPFILLING.
- H2O + NAD + Glyoxalate <=> NADH + 2 H+ + Oxalate in the cytosol. aldehyde dehydrogenase (glyoxylate, NAD), encoded by (peg.2239) or (peg.234) or (peg.3301).
- ADP-D-glycero-D-manno-heptose <=> ADP-L-glycero-D-manno-heptose in the cytosol. ADP-D-glycero-D-manno-heptose 6-epimerase (EC 5.1.3.20), encoded by GAPFILLING.
- ADP-L-glycero-D-manno-heptose + heptosyl-kdo2-lipidA <=> ADP + heptosyl-heptosyl-kdo2-lipidA in the cytosol. heptosyltransferase II (LPS core synthesis) (EC 2.4.1.-), encoded by peg.99.
- ATP + heptosyl-heptosyl-kdo2-lipidA <=> ADP + phospho-heptosyl-heptosyl-kdo2-lipidA in the cytosol. LPS heptose kinase I (LPS core synthesis) (EC 2.7.-.-), encoded by GAPFILLING.
- ADP-L-glycero-D-manno-heptose + phospho-heptosyl-heptosyl-kdo2-lipidA <=> ADP + heptosyl-phospho-heptosyl-heptosyl-kdo2-lipidA in the cytosol. heptosyltransferase III (LPS core synthesis) (EC 2.4.1.-), encoded by GAPFILLING.
- ATP + heptosyl-phospho-heptosyl-heptosyl-kdo2-lipidA <=> ADP + phospho-heptosyl-phospho-heptosyl-heptosyl-kdo2-lipidA in the cytosol. LPS heptose kinase II (LPS core synthesis), encoded by GAPFILLING.
- CMP-KDO + phospho-heptosyl-phospho-heptosyl-heptosyl-kdo2-lipidA <=> CMP + kdo-phospho-heptosyl-phospho-heptosyl-heptosyl-kdo2-lipidA in the cytosol. 3-deoxy-D-manno-octulosonic acid transferase III (LPS core biosynthesis), encoded by GAPFILLING.
- kdo2-lipid a + ADP-L-glycero-D-manno-heptose <=> ADP + heptosyl-kdo2-lipidA in the cytosol. heptosyltransferase I (LPS core synthesis) (EC 2.4.1.-), encoded by GAPFILLING.
- H2O + 5-Amino-6--5-phosphoribitylaminouracil => Phosphate + H+ + 4--1-D-Ribitylamino-5-aminouracil in the cytosol. pyrimidine phosphatase (EC 3.1.3.-), encoded by GAPFILLING.
- H2O [cytosol] + ATP [cytosol] + Mn2+ [extracellular] => ADP [cytosol] + Phosphate [cytosol] + Mn2+ [cytosol] + H+ [cytosol]. Manganese-ABC transport (EC 3.6.3.35, 3.A.1.15.-, 7.2.2.c), encoded by GAPFILLING.
- NADH + H+ + But-2-enoyl-[acyl-carrier protein] => NAD + Butyryl-ACP in the cytosol. Butyryl-[acyl-carrier protein]:malonyl-CoA (EC 1.3.1.9), encoded by GAPFILLING.
- NADH + H+ + (2E)-Tetradecenoyl-[acp] => NAD + Myristoyl-ACP in the cytosol. Tetradecanoyl-[acyl-carrier protein]:malonyl-CoA (EC 1.3.1.9), encoded by GAPFILLING.
- NADH + H+ + (2E)-Dodecenoyl-[acp] => NAD + Dodecanoyl-ACP in the cytosol. Dodecanoyl-[acyl-carrier protein]:malonyl-CoA (EC 1.3.1.9), encoded by GAPFILLING.
- NADH + H+ + (2E)-Octenoyl-[acp] => NAD + Octanoyl-ACP in the cytosol. Octanoyl-[acyl-carrier protein]:malonyl-CoA (EC 1.3.1.9), encoded by GAPFILLING.
- NADH + H+ + (2E)-Hexenoyl-[acp] => NAD + Hexanoyl-ACP in the cytosol. Hexanoyl-[acyl-carrier protein]:malonyl-CoA (EC 1.3.1.9), encoded by GAPFILLING.
- NADH + H+ + (2E)-Decenoyl-[acp] => NAD + Decanoyl-ACP in the cytosol. Decanoyl-[acyl-carrier protein]:malonyl-CoA (EC 1.3.1.9), encoded by GAPFILLING.
- NADH + H+ + (2E)-Hexadecenoyl-[acp] => NAD + hexadecanoyl-acp in the cytosol. Hexadecanoyl-[acyl-carrier protein]:malonyl-CoA (EC 1.3.1.9), encoded by GAPFILLING.
- H+ + hexadecanoyl-acp + Malonyl-acyl-carrierprotein- => CO2 + ACP + 3-Oxooctodecanoyl-ACP in the cytosol. 3-Oxooctodecanoyl-ACP:malonyl-[acyl-carrier-protein] C-acyltransferase (decarboxylating) (EC 2.3.1.0), encoded by (peg.1323 and peg.2321) or (peg.2321 and peg.2325).
- NADPH + H+ + 3-Oxooctodecanoyl-ACP <=> NADP + 3-Hydroxyoctodecanoyl-ACP in the cytosol. 3-Hydroxyoctodecanoyl-ACP:NADP+ oxidoreductase (EC 1.1.1.0), encoded by (peg.2323) or (peg.3131).
- 3-Hydroxyoctodecanoyl-ACP <=> H2O + trans-Octodec-2-enoyl-ACP in the cytosol. trans-Octodec-2-enoyl-ACP hydro-lyase (EC 4.2.1.0), encoded by peg.2784.
- NADPH + H+ + trans-Octodec-2-enoyl-ACP => NADP + Octodecanoyl-ACP in the cytosol. Octodecanoyl-ACP:NADP+ oxidoreductase (A-specific) (EC 1.3.1.0), encoded by GAPFILLING.
- H+ [extracellular] + 5-Methylthio-D-ribose [extracellular] <=> H+ [cytosol] + 5-Methylthio-D-ribose [cytosol]. 5-Methylthio-D-ribose transport in/out via proton symport, encoded by GAPFILLING.
- H2O [cytosol] + ATP [cytosol] + Ca2+ [extracellular] => ADP [cytosol] + Phosphate [cytosol] + Ca2+ [cytosol] + H+ [cytosol]. calcium transport via ABC system (EC 3.6.3.-), encoded by AUTOCOMPLETION.
- Zn2+ [cytosol] + H+ [extracellular] + K+ [extracellular] <=> Zn2+ [extracellular] + H+ [cytosol] + K+ [cytosol]. ZN2t4, encoded by peg.3636.
- H2O [cytosol] + ATP [cytosol] + Zn2+ [extracellular] => ADP [cytosol] + Phosphate [cytosol] + Zn2+ [cytosol] + H+ [cytosol]. Zinc-ABC transport (EC 3.A.1.15.-, 7.2.2.s), encoded by peg.548 and peg.549.
- H2O [cytosol] + ATP [cytosol] + Cu2+ [extracellular] => ADP [cytosol] + Phosphate [cytosol] + Cu2+ [cytosol] + H+ [cytosol]. Copper transport via ABC system, encoded by (peg.1300) or (peg.1962).
- H2O [cytosol] + ATP [cytosol] + Cu2+ [cytosol] => ADP [cytosol] + Phosphate [cytosol] + Cu2+ [extracellular] + H+ [cytosol]. Copper export via ATPase (EC 3.6.3.-, 3.6.3.4, 3.A.3.-.-), encoded by (peg.1300) or (peg.1962).